One subsystem of Path2Models BMID000000140454, a genome-scale metabolic model of Bradyrhizobium japonicum (strain USDA 110): 23 reactions and 75 genes.
The model assigns no subsystems; reactions are grouped by the KEGG pathway of their KEGG reaction, so a group may be only a fragment of its pathway. Arrows are two-way because the pipeline did not curate directions.

- H(+) + 2 pyruvate <-> CO(2) + 2-acetyllactate in the intracellular. pyruvate:pyruvate acetaldehydetransferase (decarboxylating) (EC 2.2.1.6, 4.1.3.18), encoded by bll2965 or bll6501 or bll6503 or bll6813 or bll7231 or blr4023 or MetaCyc_GJEJ_4048_MONOMER or MetaCyc_GJEJ_6551_MONOMER or MetaCyc_GJEJ_6549_MONOMER or MetaCyc_GJEJ_6864_MONOMER.
- H(+) + 2-acetyllactate + NADPH <-> NADP(+) + 2,3-dihydroxy-3-methylbutanoate in the intracellular. 2,3-Dihydroxy-3-methylbutanoate:NADP+ oxidoreductase (isomerizing) (EC 1.1.1.86), encoded by bll6497 or MetaCyc_GJEJ_6382_MONOMER or MetaCyc_GJEJ_6545_MONOMER.
- 2,3-dihydroxy-3-methylbutanoate <-> H2O + 3-methyl-2-oxobutanoate in the intracellular. 2,3-Dihydroxy-3-methylbutanoate hydro-lyase (EC 4.2.1.9), encoded by bll0378 or bll3915 or bll4536 or bll4763 or bll6092 or blr2826 or MetaCyc_GJEJ_380_MONOMER or MetaCyc_GJEJ_2850_MONOMER or MetaCyc_GJEJ_3940_MONOMER or MetaCyc_GJEJ_4568_MONOMER or MetaCyc_GJEJ_4796_MONOMER or MetaCyc_GJEJ_6139_MONOMER.
- 3-methyl-2-oxobutanoate + L-glutamate <-> L-valine zwitterion + 2-oxoglutarate in the intracellular. L-Valine:2-oxoglutarate aminotransferase (EC 2.6.1.42, 2.6.1.6), encoded by bll0229 or bll6278 or bll7459 or MetaCyc_GJEJ_7514_MONOMER.
- (6R)-5,10-methylenetetrahydrofolate + H2O + 3-methyl-2-oxobutanoate <-> (6S)-5,6,7,8-tetrahydrofolate + 2-dehydropantoate in the intracellular. 5,10-Methylenetetrahydrofolate:3-methyl-2-oxobutanoate hydroxymethyltransferase (EC 2.1.2.11), encoded by blr1626 or blr2101 or blr4048 or MetaCyc_GJEJ_1645_MONOMER or MetaCyc_GJEJ_2121_MONOMER or MetaCyc_GJEJ_4073_MONOMER.
- H(+) + NADPH + 2-dehydropantoate <-> NADP(+) + (R)-pantoate in the intracellular. (R)-Pantoate:NADP+ 2-oxidoreductase (EC 1.1.1.169), encoded by bll0134 or bll3147 or bll4604 or bll6396 or blr0117 or blr0589 or MetaCyc_GJEJ_117_MONOMER or MetaCyc_GJEJ_135_MONOMER or MetaCyc_GJEJ_594_MONOMER or MetaCyc_GJEJ_3171_MONOMER or MetaCyc_GJEJ_4636_MONOMER or MetaCyc_GJEJ_6443_MONOMER.
- H(+) + uracil + NADPH <-> NADP(+) + 5,6-dihydrouracil in the intracellular. 5,6-Dihydrouracil:NADP+ oxidoreductase (EC 1.3.1.1, 1.3.1.2), no gene assigned.
- H2O + 5,6-dihydrouracil <-> H(+) + N-carbamoyl-beta-alaninate in the intracellular. 5,6-Dihydrouracil amidohydrolase (EC 3.5.2.2), encoded by blr3295 or blr3333 or blr7615 or MetaCyc_GJEJ_3262_MONOMER or MetaCyc_GJEJ_3319_MONOMER or MetaCyc_GJEJ_3357_MONOMER or MetaCyc_GJEJ_7670_MONOMER.
- 2 H(+) + H2O + N-carbamoyl-beta-alaninate <-> CO(2) + beta-alanine zwitterion + NH4(+) in the intracellular. N-Carbamoyl-beta-alanine amidohydrolase (EC 3.5.1.6), encoded by bll2919.
- H(+) + diphosphate(3-) + AMP + (R)-pantothenate <-> beta-alanine zwitterion + ATP + (R)-pantoate in the intracellular. (R)-Pantoate:beta-alanine ligase (AMP-forming) (EC 6.3.2.1), encoded by blr2102 or blr5162 or MetaCyc_GJEJ_1872_MONOMER or MetaCyc_GJEJ_2122_MONOMER or MetaCyc_GJEJ_5200_MONOMER.
- H(+) + L-aspartate(1-) <-> CO(2) + beta-alanine zwitterion in the intracellular. L-aspartate 1-carboxy-lyase (beta-alanine-forming) (EC 4.1.1.11, 4.1.1.15), encoded by blr2096 or MetaCyc_GJEJ_2116_MONOMER.
- H2O + (R)-pantothenate <-> beta-alanine zwitterion + (R)-pantoate in the intracellular. Pantothenate amidohydrolase (EC 3.5.1.22), encoded by blr2102 or blr5162.
- H(+) + N-[(R)-4-phosphonatopantothenoyl]-L-cysteinate <-> CO(2) + D-pantetheine 4'-phosphate in the intracellular. N-[(R)-4'-Phosphopantothenoyl]-L-cysteine carboxy-lyase (EC 4.1.1.36), encoded by bll0759 or MetaCyc_GJEJ_767_MONOMER.
- H(+) + D-pantetheine 4'-phosphate + ADP <-> pantetheine + ATP in the intracellular. ATP:pantothenate 4'-phosphotransferase (EC 2.7.1.33, 2.7.1.34), encoded by blr0656.
- H(+) + ATP + D-pantetheine 4'-phosphate <-> diphosphate(3-) + 3'-dephospho-CoA(2-) in the intracellular. ATP:pantetheine-4'-phosphate adenylyltransferase (EC 2.7.7.3), encoded by bll4693 or MetaCyc_GJEJ_4726_MONOMER.
- H(+) + CoA + ADP <-> ATP + 3'-dephospho-CoA(2-) in the intracellular. ATP:dephospho-CoA 3'-phosphotransferase (EC 2.7.1.24), encoded by blr0639 or MetaCyc_GJEJ_645_MONOMER.
- H2O + 3'-dephospho-CoA(2-) <-> 2 H(+) + AMP + D-pantetheine 4'-phosphate in the intracellular. Dephospho-CoA nucleotidohydrolase (EC 3.6.1.9), encoded by bll4693.
- H2O + holo-[acyl-carrier protein] <-> apo-[acyl-carrier protein] + D-pantetheine 4'-phosphate in the intracellular. [Acyl-carrier-protein] 4'-pantetheine-phosphohydrolase (EC 3.1.4.14), encoded by MetaCyc_GJEJ_3392_MONOMER.
- CoA + apo-[acyl-carrier protein] <-> adenosine 3',5'-bisphosphate + holo-[acyl-carrier protein] in the intracellular. CoA:apo-[acyl-carrier-protein] pantetheinephosphotransferase (EC 2.7.8.-, 2.7.8.7), encoded by bll5063 or bll2236 or MetaCyc_GJEJ_2257_MONOMER or MetaCyc_GJEJ_5100_MONOMER.
- H(+) + diphosphate(3-) + AMP + N-[(R)-4-phosphonatopantothenoyl]-L-cysteinate <-> ATP + (R)-4'-phosphopantothenate + L-cysteine zwitterion in the intracellular. (R)-4'-Phosphopantothenate:L-cysteine ligase (EC 6.3.2.5), encoded by bll0759.
- (R)-4'-phosphopantothenate + L-cysteine zwitterion + CTP(3-) <-> H(+) + diphosphate(3-) + CMP + N-[(R)-4-phosphonatopantothenoyl]-L-cysteinate in the intracellular. (R)-4'-Phosphopantothenate:L-cysteine ligase (EC 6.3.2.5), encoded by bll0759 or MetaCyc_GJEJ_767_MONOMER.
- H(+) + N-[(R)-4-phosphonatopantothenoyl]-L-cysteinate + ADP <-> ATP + N-[(R)-pantothenoyl]-L-cysteinate in the intracellular. ATP:pantothenate 4'-phosphotransferase (EC 2.7.1.33), encoded by blr0656.
- H(+) + (R)-4'-phosphopantothenate + ADP <-> ATP + (R)-pantothenate in the intracellular. ATP:pantothenate 4'-phosphotransferase (EC 2.7.1.33), encoded by blr0656 or MetaCyc_GJEJ_662_MONOMER.

Genes: blr3295, blr3333, blr7615, MetaCyc_GJEJ_3262_MONOMER, MetaCyc_GJEJ_3319_MONOMER, MetaCyc_GJEJ_3357_MONOMER, MetaCyc_GJEJ_7670_MONOMER, bll2919, bll0229, bll6278, bll7459, MetaCyc_GJEJ_7514_MONOMER, bll0378, bll3915, bll4536, bll4763, bll6092, blr2826, MetaCyc_GJEJ_380_MONOMER, MetaCyc_GJEJ_2850_MONOMER, MetaCyc_GJEJ_3940_MONOMER, MetaCyc_GJEJ_4568_MONOMER, MetaCyc_GJEJ_4796_MONOMER, MetaCyc_GJEJ_6139_MONOMER, bll2965, bll6501, bll6503, bll6813, bll7231, blr4023, MetaCyc_GJEJ_4048_MONOMER, MetaCyc_GJEJ_6551_MONOMER, MetaCyc_GJEJ_6549_MONOMER, MetaCyc_GJEJ_6864_MONOMER, blr2102, blr5162, MetaCyc_GJEJ_1872_MONOMER, MetaCyc_GJEJ_2122_MONOMER, MetaCyc_GJEJ_5200_MONOMER, blr2096, MetaCyc_GJEJ_2116_MONOMER, blr0639, MetaCyc_GJEJ_645_MONOMER, bll5063, bll2236, MetaCyc_GJEJ_2257_MONOMER, MetaCyc_GJEJ_5100_MONOMER, blr0656, bll0759, MetaCyc_GJEJ_767_MONOMER, MetaCyc_GJEJ_662_MONOMER, bll0134, bll3147, bll4604, bll6396, blr0117, blr0589, MetaCyc_GJEJ_117_MONOMER, MetaCyc_GJEJ_135_MONOMER, MetaCyc_GJEJ_594_MONOMER, MetaCyc_GJEJ_3171_MONOMER, MetaCyc_GJEJ_4636_MONOMER, MetaCyc_GJEJ_6443_MONOMER, blr1626, blr2101, blr4048, MetaCyc_GJEJ_1645_MONOMER, MetaCyc_GJEJ_2121_MONOMER, MetaCyc_GJEJ_4073_MONOMER, bll6497, MetaCyc_GJEJ_6382_MONOMER, MetaCyc_GJEJ_6545_MONOMER, bll4693, MetaCyc_GJEJ_4726_MONOMER, MetaCyc_GJEJ_3392_MONOMER

Subsystem: Pantothenate and CoA biosynthesis